1896977.0 (lanl/friendlyNets): biotin biosynthesis I
Organism: Clostridium sp. 26_21
7 reactions and 4 genes.
The model file names no subsystems; reactions are grouped by the subsystem or pathway that their identifiers have in BiGG, VMH, KEGG or MetaCyc, so a group may be only a fragment of its pathway.

- Malonyl-acp-methyl-ester + Malonyl-acyl-carrierprotein- <=> CO2 + ACP + 3-Ketoglutaryl-ACP-methyl-ester in the cytosol. 3-oxo-glutaryl-[acp] methyl ester synthase, encoded by OKZ56185.1.
- 3-Ketoglutaryl-ACP-methyl-ester + NADPH + H+ <=> 3-Hydroxyglutaryl-ACP-methyl-ester + NADP in the cytosol. 3-oxo-glutaryl-[acp] methyl ester reductase (EC 1.1.1.100), encoded by OKZ56184.1.
- 3-Hydroxyglutaryl-ACP-methyl-ester => H2O + Enoylglutaryl-ACP-methyl-esters in the cytosol. RXN-11477 (EC 4.2.1.59), encoded by OKZ56187.1.
- Enoylglutaryl-ACP-methyl-esters + NADPH + H+ <=> Glutaryl-ACP-methyl-esters + NADP in the cytosol. RXN-11478 (EC 1.3.1.10), encoded by OKZ56191.1.
- 3-Ketopimeloyl-ACP-methyl-esters + NADPH + H+ <=> NADP + 3-hydroxypimeloyl-ACP-methyl-esters in the cytosol. 3-oxo-pimeloyl-[acp] methyl ester reductase (EC 1.1.1.100), encoded by OKZ56184.1.
- 3-hydroxypimeloyl-ACP-methyl-esters => H2O + Enoylpimeloyl-ACP-methyl-esters in the cytosol. RXN-11481 (EC 4.2.1.59), encoded by OKZ56187.1.
- Enoylpimeloyl-ACP-methyl-esters + NADPH + H+ <=> O-[S-(6-methoxycarbonylhexanoyl)pantetheine-4'-phosphoryl]-L-serine(1-) residue + NADP in the cytosol. RXN-11482 (EC 1.3.1.10), encoded by OKZ56191.1.

Genes: OKZ56184.1, OKZ56191.1, OKZ56187.1, OKZ56185.1